Phosphatidylinositol-glycan-specific phospholipase D (gene GPLD1, UniProt P80108, HMDBP01585, locus 6p22.1); also called GPI-PLD, GPI-specific phospholipase D, Glycoprotein phospholipase D, Glycosyl-phosphatidylinositol-specific phospholipase D, PI-G PLD (part 2 of 11)

Organism: Homo sapiens

Associated metabolites:
PA(18:1(11Z)/20:3(8Z,11Z,14Z)-O(5,6)); PA(18:1(11Z)/20:4(5E,8Z,12Z,14Z)-OH(11R)); PA(18:1(11Z)/20:4(5Z,7E,11Z,14Z)-OH(9)); PA(18:1(11Z)/20:4(5Z,8Z,10E,14Z)-OH(12S)); PA(18:1(11Z)/20:4(5Z,8Z,11Z,13E)+=O(15)); PA(18:1(11Z)/20:4(5Z,8Z,11Z,13E)-OH(15S)); PA(18:1(11Z)/20:4(5Z,8Z,11Z,14Z)); PA(18:1(11Z)/20:4(5Z,8Z,11Z,14Z)-OH(16R)); PA(18:1(11Z)/20:4(5Z,8Z,11Z,14Z)-OH(17)); PA(18:1(11Z)/20:4(5Z,8Z,11Z,14Z)-OH(18R)); PA(18:1(11Z)/20:4(5Z,8Z,11Z,14Z)-OH(19S)); PA(18:1(11Z)/20:4(5Z,8Z,11Z,14Z)-OH(20)); PA(18:1(11Z)/20:4(6E,8Z,11Z,13E)-2OH(5S,15S)); PA(18:1(11Z)/20:4(6E,8Z,11Z,14Z)+=O(5)); PA(18:1(11Z)/20:4(6E,8Z,11Z,14Z)-OH(5S)); PA(18:1(11Z)/20:4(6Z,8E,10E,14Z)-2OH(5S,12R)); PA(18:1(11Z)/20:4(7E,9E,11Z,13E)-3OH(5S,6R,15S)); PA(18:1(11Z)/20:4(8Z,11Z,14Z,17Z)); PA(18:1(11Z)/20:4(8Z,11Z,14Z,17Z)-2OH(5S,6R)); PA(18:1(11Z)/20:5(5Z,8Z,10E,14Z,17Z)-OH(12)); PA(18:1(11Z)/20:5(5Z,8Z,11Z,14Z,16E)-OH(18)); PA(18:1(11Z)/20:5(5Z,8Z,11Z,14Z,16E)-OH(18R)); PA(18:1(11Z)/20:5(5Z,8Z,11Z,14Z,17Z)); PA(18:1(11Z)/20:5(6E,8Z,11Z,14Z,17Z)-OH(5)); PA(18:1(11Z)/20:5(7Z,9Z,11E,13E,17Z)-3OH(5,6,15)); PA(18:1(11Z)/22:0); PA(18:1(11Z)/22:1(13Z)); PA(18:1(11Z)/22:2(13Z,16Z)); PA(18:1(11Z)/22:4(7Z,10Z,13Z,16Z)); PA(18:1(11Z)/22:5(4Z,7Z,10Z,13Z,16Z)); PA(18:1(11Z)/22:5(4Z,7Z,10Z,13Z,19Z)-O(16,17)); PA(18:1(11Z)/22:5(7Z,10Z,13Z,16Z,19Z)); PA(18:1(11Z)/22:6(4Z,7Z,10Z,12E,16Z,19Z)-OH(14)); PA(18:1(11Z)/22:6(4Z,7Z,10Z,13E,15E,19Z)-OH(17)); PA(18:1(11Z)/22:6(4Z,7Z,10Z,13Z,16Z,19Z)); PA(18:1(11Z)/22:6(4Z,7Z,11E,13Z,15E,19Z)-2OH(10S,17)); PA(18:1(11Z)/22:6(4Z,8Z,10Z,13Z,16Z,19Z)-OH(7)); PA(18:1(11Z)/22:6(5Z,7Z,10Z,13Z,16Z,19Z)-OH(4)); PA(18:1(11Z)/22:6(5Z,8E,10Z,13Z,15E,19Z)-2OH(7S, 17S)); PA(18:1(11Z)/24:0); PA(18:1(11Z)/24:1(15Z)); PA(18:1(11Z)/5-iso PGF2VI); PA(18:1(11Z)/6 keto-PGF1alpha); PA(18:1(11Z)/LTE4); PA(18:1(11Z)/PGD1); PA(18:1(11Z)/PGD2); PA(18:1(11Z)/PGE1); PA(18:1(11Z)/PGE2); PA(18:1(11Z)/PGF1alpha); PA(18:1(11Z)/PGF2alpha); PA(18:1(11Z)/PGJ2); PA(18:1(11Z)/TXB2); PA(18:1(12Z)-2OH(9,10)/10:0); PA(18:1(12Z)-2OH(9,10)/12:0); PA(18:1(12Z)-2OH(9,10)/13:0); PA(18:1(12Z)-2OH(9,10)/14:0); PA(18:1(12Z)-2OH(9,10)/14:1(9Z)); PA(18:1(12Z)-2OH(9,10)/15:0); PA(18:1(12Z)-2OH(9,10)/16:0); PA(18:1(12Z)-2OH(9,10)/16:1(9Z)); PA(18:1(12Z)-2OH(9,10)/17:0); PA(18:1(12Z)-2OH(9,10)/18:0); PA(18:1(12Z)-2OH(9,10)/18:1(11Z)); PA(18:1(12Z)-2OH(9,10)/18:1(9Z)); PA(18:1(12Z)-2OH(9,10)/18:2(9Z,11Z)); PA(18:1(12Z)-2OH(9,10)/18:2(9Z,12Z)); PA(18:1(12Z)-2OH(9,10)/18:3(6Z,9Z,12Z)); PA(18:1(12Z)-2OH(9,10)/18:3(9Z,12Z,15Z)); PA(18:1(12Z)-2OH(9,10)/18:4(6Z,9Z,12Z,15Z)); PA(18:1(12Z)-2OH(9,10)/19:0); PA(18:1(12Z)-2OH(9,10)/19:2(10Z,13Z)); PA(18:1(12Z)-2OH(9,10)/20:0); PA(18:1(12Z)-2OH(9,10)/20:1(11Z)); PA(18:1(12Z)-2OH(9,10)/20:2(11Z,14Z)); PA(18:1(12Z)-2OH(9,10)/20:3(5Z,8Z,11Z)); PA(18:1(12Z)-2OH(9,10)/20:3(8Z,11Z,14Z)); PA(18:1(12Z)-2OH(9,10)/20:4(5Z,8Z,11Z,14Z)); PA(18:1(12Z)-2OH(9,10)/20:4(8Z,11Z,14Z,17Z)); PA(18:1(12Z)-2OH(9,10)/20:5(5Z,8Z,11Z,14Z,17Z)); PA(18:1(12Z)-2OH(9,10)/21:0); PA(18:1(12Z)-2OH(9,10)/22:0); PA(18:1(12Z)-2OH(9,10)/22:1(13Z)); PA(18:1(12Z)-2OH(9,10)/22:2(13Z,16Z)); PA(18:1(12Z)-2OH(9,10)/22:4(7Z,10Z,13Z,16Z)); PA(18:1(12Z)-2OH(9,10)/22:5(4Z,7Z,10Z,13Z,16Z)); PA(18:1(12Z)-2OH(9,10)/22:5(7Z,10Z,13Z,16Z,19Z)); PA(18:1(12Z)-2OH(9,10)/22:6(4Z,7Z,10Z,13Z,16Z,19Z)); PA(18:1(12Z)-2OH(9,10)/24:0); PA(18:1(12Z)-2OH(9,10)/24:1(15Z)); PA(18:1(12Z)-2OH(9,10)/2:0); PA(18:1(12Z)-2OH(9,10)/8:0); PA(18:1(12Z)-2OH(9,10)/a-13:0); PA(18:1(12Z)-2OH(9,10)/a-15:0); PA(18:1(12Z)-2OH(9,10)/a-17:0); PA(18:1(12Z)-2OH(9,10)/a-21:0); PA(18:1(12Z)-2OH(9,10)/a-25:0); PA(18:1(12Z)-2OH(9,10)/i-12:0); PA(18:1(12Z)-2OH(9,10)/i-13:0); PA(18:1(12Z)-2OH(9,10)/i-14:0); PA(18:1(12Z)-2OH(9,10)/i-15:0); PA(18:1(12Z)-2OH(9,10)/i-16:0); PA(18:1(12Z)-2OH(9,10)/i-17:0); PA(18:1(12Z)-2OH(9,10)/i-18:0); PA(18:1(12Z)-2OH(9,10)/i-19:0); PA(18:1(12Z)-2OH(9,10)/i-20:0); PA(18:1(12Z)-2OH(9,10)/i-21:0); PA(18:1(12Z)-2OH(9,10)/i-22:0); PA(18:1(12Z)-2OH(9,10)/i-24:0); PA(18:1(12Z)-2OH(9,10)/P-16:0); PA(18:1(12Z)-O(9S,10R)/10:0); PA(18:1(12Z)-O(9S,10R)/12:0); PA(18:1(12Z)-O(9S,10R)/13:0); PA(18:1(12Z)-O(9S,10R)/14:0); PA(18:1(12Z)-O(9S,10R)/14:1(9Z)); PA(18:1(12Z)-O(9S,10R)/15:0); PA(18:1(12Z)-O(9S,10R)/16:0); PA(18:1(12Z)-O(9S,10R)/16:1(9Z)); PA(18:1(12Z)-O(9S,10R)/17:0); PA(18:1(12Z)-O(9S,10R)/18:0); PA(18:1(12Z)-O(9S,10R)/18:1(11Z)); PA(18:1(12Z)-O(9S,10R)/18:1(9Z)); PA(18:1(12Z)-O(9S,10R)/18:2(9Z,11Z)); PA(18:1(12Z)-O(9S,10R)/18:2(9Z,12Z)); PA(18:1(12Z)-O(9S,10R)/18:3(6Z,9Z,12Z)); PA(18:1(12Z)-O(9S,10R)/18:3(9Z,12Z,15Z)); PA(18:1(12Z)-O(9S,10R)/18:4(6Z,9Z,12Z,15Z)); PA(18:1(12Z)-O(9S,10R)/19:0); PA(18:1(12Z)-O(9S,10R)/19:2(10Z,13Z)); PA(18:1(12Z)-O(9S,10R)/20:0); PA(18:1(12Z)-O(9S,10R)/20:1(11Z)); PA(18:1(12Z)-O(9S,10R)/20:2(11Z,14Z)); PA(18:1(12Z)-O(9S,10R)/20:3(5Z,8Z,11Z)); PA(18:1(12Z)-O(9S,10R)/20:3(8Z,11Z,14Z)); PA(18:1(12Z)-O(9S,10R)/20:4(5Z,8Z,11Z,14Z)); PA(18:1(12Z)-O(9S,10R)/20:4(8Z,11Z,14Z,17Z)); PA(18:1(12Z)-O(9S,10R)/20:5(5Z,8Z,11Z,14Z,17Z)); PA(18:1(12Z)-O(9S,10R)/21:0); PA(18:1(12Z)-O(9S,10R)/22:0); PA(18:1(12Z)-O(9S,10R)/22:1(13Z)); PA(18:1(12Z)-O(9S,10R)/22:2(13Z,16Z)); PA(18:1(12Z)-O(9S,10R)/22:4(7Z,10Z,13Z,16Z)); PA(18:1(12Z)-O(9S,10R)/22:5(4Z,7Z,10Z,13Z,16Z)); PA(18:1(12Z)-O(9S,10R)/22:5(7Z,10Z,13Z,16Z,19Z)); PA(18:1(12Z)-O(9S,10R)/22:6(4Z,7Z,10Z,13Z,16Z,19Z)); PA(18:1(12Z)-O(9S,10R)/24:0); PA(18:1(12Z)-O(9S,10R)/24:1(15Z)); PA(18:1(12Z)-O(9S,10R)/2:0); PA(18:1(12Z)-O(9S,10R)/8:0); PA(18:1(12Z)-O(9S,10R)/a-13:0); PA(18:1(12Z)-O(9S,10R)/a-15:0); PA(18:1(12Z)-O(9S,10R)/a-17:0); PA(18:1(12Z)-O(9S,10R)/a-21:0); PA(18:1(12Z)-O(9S,10R)/a-25:0); PA(18:1(12Z)-O(9S,10R)/i-12:0); PA(18:1(12Z)-O(9S,10R)/i-13:0); PA(18:1(12Z)-O(9S,10R)/i-14:0); PA(18:1(12Z)-O(9S,10R)/i-15:0); PA(18:1(12Z)-O(9S,10R)/i-16:0); PA(18:1(12Z)-O(9S,10R)/i-17:0); PA(18:1(12Z)-O(9S,10R)/i-18:0); PA(18:1(12Z)-O(9S,10R)/i-19:0); PA(18:1(12Z)-O(9S,10R)/i-20:0); PA(18:1(12Z)-O(9S,10R)/i-21:0); PA(18:1(12Z)-O(9S,10R)/i-22:0); PA(18:1(12Z)-O(9S,10R)/i-24:0); PA(18:1(12Z)-O(9S,10R)/P-16:0); PA(18:1(9Z)-O(12,13)/10:0); PA(18:1(9Z)-O(12,13)/12:0); PA(18:1(9Z)-O(12,13)/13:0); PA(18:1(9Z)-O(12,13)/14:0); PA(18:1(9Z)-O(12,13)/14:1(9Z)); PA(18:1(9Z)-O(12,13)/15:0); PA(18:1(9Z)-O(12,13)/16:0); PA(18:1(9Z)-O(12,13)/16:1(9Z)); PA(18:1(9Z)-O(12,13)/17:0); PA(18:1(9Z)-O(12,13)/18:0); PA(18:1(9Z)-O(12,13)/18:1(11Z)); PA(18:1(9Z)-O(12,13)/18:1(9Z)); PA(18:1(9Z)-O(12,13)/18:2(9Z,11Z)); PA(18:1(9Z)-O(12,13)/18:2(9Z,12Z)); PA(18:1(9Z)-O(12,13)/18:3(6Z,9Z,12Z)); PA(18:1(9Z)-O(12,13)/18:3(9Z,12Z,15Z)); PA(18:1(9Z)-O(12,13)/18:4(6Z,9Z,12Z,15Z)); PA(18:1(9Z)-O(12,13)/19:0); PA(18:1(9Z)-O(12,13)/19:2(10Z,13Z)); PA(18:1(9Z)-O(12,13)/20:0); PA(18:1(9Z)-O(12,13)/20:1(11Z)); PA(18:1(9Z)-O(12,13)/20:2(11Z,14Z)); PA(18:1(9Z)-O(12,13)/20:3(5Z,8Z,11Z)); PA(18:1(9Z)-O(12,13)/20:3(8Z,11Z,14Z)); PA(18:1(9Z)-O(12,13)/20:4(5Z,8Z,11Z,14Z)); PA(18:1(9Z)-O(12,13)/20:4(8Z,11Z,14Z,17Z)); PA(18:1(9Z)-O(12,13)/20:5(5Z,8Z,11Z,14Z,17Z)); PA(18:1(9Z)-O(12,13)/21:0); PA(18:1(9Z)-O(12,13)/22:0); PA(18:1(9Z)-O(12,13)/22:1(13Z)); PA(18:1(9Z)-O(12,13)/22:2(13Z,16Z)); PA(18:1(9Z)-O(12,13)/22:4(7Z,10Z,13Z,16Z)); PA(18:1(9Z)-O(12,13)/22:5(4Z,7Z,10Z,13Z,16Z)); PA(18:1(9Z)-O(12,13)/22:5(7Z,10Z,13Z,16Z,19Z)); PA(18:1(9Z)-O(12,13)/22:6(4Z,7Z,10Z,13Z,16Z,19Z)); PA(18:1(9Z)-O(12,13)/24:0); PA(18:1(9Z)-O(12,13)/24:1(15Z)); PA(18:1(9Z)-O(12,13)/2:0); PA(18:1(9Z)-O(12,13)/8:0); PA(18:1(9Z)-O(12,13)/a-13:0); PA(18:1(9Z)-O(12,13)/a-15:0); PA(18:1(9Z)-O(12,13)/a-17:0); PA(18:1(9Z)-O(12,13)/a-21:0); PA(18:1(9Z)-O(12,13)/a-25:0); PA(18:1(9Z)-O(12,13)/i-12:0); PA(18:1(9Z)-O(12,13)/i-13:0); PA(18:1(9Z)-O(12,13)/i-14:0); PA(18:1(9Z)-O(12,13)/i-15:0); PA(18:1(9Z)-O(12,13)/i-16:0); PA(18:1(9Z)-O(12,13)/i-17:0); PA(18:1(9Z)-O(12,13)/i-18:0); PA(18:1(9Z)-O(12,13)/i-19:0); PA(18:1(9Z)-O(12,13)/i-20:0); PA(18:1(9Z)-O(12,13)/i-21:0); PA(18:1(9Z)-O(12,13)/i-22:0); PA(18:1(9Z)-O(12,13)/i-24:0); PA(18:1(9Z)-O(12,13)/P-16:0); PA(18:1(9Z)/14:0); PA(18:1(9Z)/14:1(9Z)); PA(18:1(9Z)/15:0); PA(18:1(9Z)/16:0); PA(18:1(9Z)/16:1(9Z)); PA(18:1(9Z)/18:0); PA(18:1(9Z)/18:1(12Z)-2OH(9,10)); PA(18:1(9Z)/18:1(12Z)-O(9S,10R)); PA(18:1(9Z)/18:1(9Z)-O(12,13)); PA(18:1(9Z)/18:2(10E,12Z)+=O(9)); PA(18:1(9Z)/18:2(9Z,11E)+=O(13)); PA(18:1(9Z)/18:2(9Z,12Z)); PA(18:1(9Z)/18:3(10,12,15)-OH(9)); PA(18:1(9Z)/18:3(6Z,9Z,12Z)); PA(18:1(9Z)/18:3(9,11,15)-OH(13)); PA(18:1(9Z)/18:3(9Z,12Z,15Z)); PA(18:1(9Z)/18:4(6Z,9Z,12Z,15Z)); PA(18:1(9Z)/20:0); PA(18:1(9Z)/20:1(11Z)); PA(18:1(9Z)/20:2(11Z,14Z)); PA(18:1(9Z)/20:3(5Z,11Z,14Z)-O(8,9)); PA(18:1(9Z)/20:3(5Z,8Z,11Z)); PA(18:1(9Z)/20:3(5Z,8Z,11Z)-O(14R,15S)); PA(18:1(9Z)/20:3(5Z,8Z,14Z)-O(11S,12R)); PA(18:1(9Z)/20:3(6,8,11)-OH(5)); PA(18:1(9Z)/20:3(8Z,11Z,14Z)); PA(18:1(9Z)/20:3(8Z,11Z,14Z)-2OH(5,6)); PA(18:1(9Z)/20:3(8Z,11Z,14Z)-O(5,6)); PA(18:1(9Z)/20:4(5E,8Z,12Z,14Z)-OH(11R)); PA(18:1(9Z)/20:4(5Z,7E,11Z,14Z)-OH(9)); PA(18:1(9Z)/20:4(5Z,8Z,10E,14Z)-OH(12S)); PA(18:1(9Z)/20:4(5Z,8Z,11Z,13E)+=O(15)); PA(18:1(9Z)/20:4(5Z,8Z,11Z,13E)-OH(15S)); PA(18:1(9Z)/20:4(5Z,8Z,11Z,14Z)); PA(18:1(9Z)/20:4(5Z,8Z,11Z,14Z)-OH(16R)); PA(18:1(9Z)/20:4(5Z,8Z,11Z,14Z)-OH(17)); PA(18:1(9Z)/20:4(5Z,8Z,11Z,14Z)-OH(18R)); PA(18:1(9Z)/20:4(5Z,8Z,11Z,14Z)-OH(19S)); PA(18:1(9Z)/20:4(5Z,8Z,11Z,14Z)-OH(20)); PA(18:1(9Z)/20:4(6E,8Z,11Z,13E)-2OH(5S,15S)); PA(18:1(9Z)/20:4(6E,8Z,11Z,14Z)+=O(5)); PA(18:1(9Z)/20:4(6E,8Z,11Z,14Z)-OH(5S)); PA(18:1(9Z)/20:4(6Z,8E,10E,14Z)-2OH(5S,12R)); PA(18:1(9Z)/20:4(7E,9E,11Z,13E)-3OH(5S,6R,15S)); PA(18:1(9Z)/20:4(8Z,11Z,14Z,17Z)); PA(18:1(9Z)/20:4(8Z,11Z,14Z,17Z)-2OH(5S,6R)); PA(18:1(9Z)/20:5(5Z,8Z,10E,14Z,17Z)-OH(12)); PA(18:1(9Z)/20:5(5Z,8Z,11Z,14Z,16E)-OH(18)); PA(18:1(9Z)/20:5(5Z,8Z,11Z,14Z,16E)-OH(18R)); PA(18:1(9Z)/20:5(5Z,8Z,11Z,14Z,17Z)); PA(18:1(9Z)/20:5(6E,8Z,11Z,14Z,17Z)-OH(5)); PA(18:1(9Z)/20:5(7Z,9Z,11E,13E,17Z)-3OH(5,6,15)); PA(18:1(9Z)/22:0); PA(18:1(9Z)/22:1(13Z)); PA(18:1(9Z)/22:2(13Z,16Z)); PA(18:1(9Z)/22:4(7Z,10Z,13Z,16Z)); PA(18:1(9Z)/22:5(4Z,7Z,10Z,13Z,16Z)); PA(18:1(9Z)/22:5(4Z,7Z,10Z,13Z,19Z)-O(16,17)); PA(18:1(9Z)/22:5(7Z,10Z,13Z,16Z,19Z)); PA(18:1(9Z)/22:6(4Z,7Z,10Z,12E,16Z,19Z)-OH(14)); PA(18:1(9Z)/22:6(4Z,7Z,10Z,13E,15E,19Z)-OH(17)); PA(18:1(9Z)/22:6(4Z,7Z,10Z,13Z,16Z,19Z)); PA(18:1(9Z)/22:6(4Z,7Z,11E,13Z,15E,19Z)-2OH(10S,17)); PA(18:1(9Z)/22:6(4Z,8Z,10Z,13Z,16Z,19Z)-OH(7)); PA(18:1(9Z)/22:6(5Z,7Z,10Z,13Z,16Z,19Z)-OH(4)); PA(18:1(9Z)/22:6(5Z,8E,10Z,13Z,15E,19Z)-2OH(7S, 17S)); PA(18:1(9Z)/24:0); PA(18:1(9Z)/24:1(15Z)); PA(18:1(9Z)/5-iso PGF2VI); PA(18:1(9Z)/6 keto-PGF1alpha); PA(18:1(9Z)/LTE4); PA(18:1(9Z)/PGD1); PA(18:1(9Z)/PGD2); PA(18:1(9Z)/PGE1); PA(18:1(9Z)/PGE2); PA(18:1(9Z)/PGF1alpha); PA(18:1(9Z)/PGF2alpha); PA(18:1(9Z)/PGJ2); PA(18:1(9Z)/TXB2); PA(18:2(10E,12Z)+=O(9)/10:0); PA(18:2(10E,12Z)+=O(9)/12:0); PA(18:2(10E,12Z)+=O(9)/13:0); PA(18:2(10E,12Z)+=O(9)/14:0); PA(18:2(10E,12Z)+=O(9)/14:1(9Z)); PA(18:2(10E,12Z)+=O(9)/15:0); PA(18:2(10E,12Z)+=O(9)/16:0); PA(18:2(10E,12Z)+=O(9)/16:1(9Z)); PA(18:2(10E,12Z)+=O(9)/17:0); PA(18:2(10E,12Z)+=O(9)/18:0); PA(18:2(10E,12Z)+=O(9)/18:1(11Z)); PA(18:2(10E,12Z)+=O(9)/18:1(9Z)); PA(18:2(10E,12Z)+=O(9)/18:2(9Z,11Z)); PA(18:2(10E,12Z)+=O(9)/18:2(9Z,12Z)); PA(18:2(10E,12Z)+=O(9)/18:3(6Z,9Z,12Z)); PA(18:2(10E,12Z)+=O(9)/18:3(9Z,12Z,15Z)); PA(18:2(10E,12Z)+=O(9)/18:4(6Z,9Z,12Z,15Z)); PA(18:2(10E,12Z)+=O(9)/19:0); PA(18:2(10E,12Z)+=O(9)/19:2(10Z,13Z)); PA(18:2(10E,12Z)+=O(9)/20:0); PA(18:2(10E,12Z)+=O(9)/20:1(11Z)); PA(18:2(10E,12Z)+=O(9)/20:2(11Z,14Z)); PA(18:2(10E,12Z)+=O(9)/20:3(5Z,8Z,11Z)); PA(18:2(10E,12Z)+=O(9)/20:3(8Z,11Z,14Z)); PA(18:2(10E,12Z)+=O(9)/20:4(5Z,8Z,11Z,14Z)); PA(18:2(10E,12Z)+=O(9)/20:4(8Z,11Z,14Z,17Z)); PA(18:2(10E,12Z)+=O(9)/20:5(5Z,8Z,11Z,14Z,17Z)); PA(18:2(10E,12Z)+=O(9)/21:0); PA(18:2(10E,12Z)+=O(9)/22:0); PA(18:2(10E,12Z)+=O(9)/22:1(13Z)); PA(18:2(10E,12Z)+=O(9)/22:2(13Z,16Z)); PA(18:2(10E,12Z)+=O(9)/22:4(7Z,10Z,13Z,16Z)); PA(18:2(10E,12Z)+=O(9)/22:5(4Z,7Z,10Z,13Z,16Z)); PA(18:2(10E,12Z)+=O(9)/22:5(7Z,10Z,13Z,16Z,19Z)); PA(18:2(10E,12Z)+=O(9)/22:6(4Z,7Z,10Z,13Z,16Z,19Z)); PA(18:2(10E,12Z)+=O(9)/24:0); PA(18:2(10E,12Z)+=O(9)/24:1(15Z)); PA(18:2(10E,12Z)+=O(9)/2:0); PA(18:2(10E,12Z)+=O(9)/8:0); PA(18:2(10E,12Z)+=O(9)/a-13:0); PA(18:2(10E,12Z)+=O(9)/a-15:0); PA(18:2(10E,12Z)+=O(9)/a-17:0); PA(18:2(10E,12Z)+=O(9)/a-21:0); PA(18:2(10E,12Z)+=O(9)/a-25:0); PA(18:2(10E,12Z)+=O(9)/i-12:0); PA(18:2(10E,12Z)+=O(9)/i-13:0); PA(18:2(10E,12Z)+=O(9)/i-14:0); PA(18:2(10E,12Z)+=O(9)/i-15:0); PA(18:2(10E,12Z)+=O(9)/i-16:0); PA(18:2(10E,12Z)+=O(9)/i-17:0); PA(18:2(10E,12Z)+=O(9)/i-18:0); PA(18:2(10E,12Z)+=O(9)/i-19:0); PA(18:2(10E,12Z)+=O(9)/i-20:0); PA(18:2(10E,12Z)+=O(9)/i-21:0); PA(18:2(10E,12Z)+=O(9)/i-22:0); PA(18:2(10E,12Z)+=O(9)/i-24:0); PA(18:2(10E,12Z)+=O(9)/P-16:0); PA(18:2(9Z,11E)+=O(13)/10:0); PA(18:2(9Z,11E)+=O(13)/12:0); PA(18:2(9Z,11E)+=O(13)/13:0); PA(18:2(9Z,11E)+=O(13)/14:0); PA(18:2(9Z,11E)+=O(13)/14:1(9Z)); PA(18:2(9Z,11E)+=O(13)/15:0); PA(18:2(9Z,11E)+=O(13)/16:0); PA(18:2(9Z,11E)+=O(13)/16:1(9Z)); PA(18:2(9Z,11E)+=O(13)/17:0); PA(18:2(9Z,11E)+=O(13)/18:0); PA(18:2(9Z,11E)+=O(13)/18:1(11Z)); PA(18:2(9Z,11E)+=O(13)/18:1(9Z)); PA(18:2(9Z,11E)+=O(13)/18:2(9Z,11Z)); PA(18:2(9Z,11E)+=O(13)/18:2(9Z,12Z)); PA(18:2(9Z,11E)+=O(13)/18:3(6Z,9Z,12Z)); PA(18:2(9Z,11E)+=O(13)/18:3(9Z,12Z,15Z)); PA(18:2(9Z,11E)+=O(13)/18:4(6Z,9Z,12Z,15Z)); PA(18:2(9Z,11E)+=O(13)/19:0); PA(18:2(9Z,11E)+=O(13)/19:2(10Z,13Z)); PA(18:2(9Z,11E)+=O(13)/20:0); PA(18:2(9Z,11E)+=O(13)/20:1(11Z)); PA(18:2(9Z,11E)+=O(13)/20:2(11Z,14Z)); PA(18:2(9Z,11E)+=O(13)/20:3(5Z,8Z,11Z)); PA(18:2(9Z,11E)+=O(13)/20:3(8Z,11Z,14Z)); PA(18:2(9Z,11E)+=O(13)/20:4(5Z,8Z,11Z,14Z)); PA(18:2(9Z,11E)+=O(13)/20:4(8Z,11Z,14Z,17Z)); PA(18:2(9Z,11E)+=O(13)/20:5(5Z,8Z,11Z,14Z,17Z)); PA(18:2(9Z,11E)+=O(13)/21:0); PA(18:2(9Z,11E)+=O(13)/22:0); PA(18:2(9Z,11E)+=O(13)/22:1(13Z)); PA(18:2(9Z,11E)+=O(13)/22:2(13Z,16Z)); PA(18:2(9Z,11E)+=O(13)/22:4(7Z,10Z,13Z,16Z)); PA(18:2(9Z,11E)+=O(13)/22:5(4Z,7Z,10Z,13Z,16Z)); PA(18:2(9Z,11E)+=O(13)/22:5(7Z,10Z,13Z,16Z,19Z)); PA(18:2(9Z,11E)+=O(13)/22:6(4Z,7Z,10Z,13Z,16Z,19Z)); PA(18:2(9Z,11E)+=O(13)/24:0); PA(18:2(9Z,11E)+=O(13)/24:1(15Z)); PA(18:2(9Z,11E)+=O(13)/2:0); PA(18:2(9Z,11E)+=O(13)/8:0); PA(18:2(9Z,11E)+=O(13)/a-13:0); PA(18:2(9Z,11E)+=O(13)/a-15:0); PA(18:2(9Z,11E)+=O(13)/a-17:0); PA(18:2(9Z,11E)+=O(13)/a-21:0); PA(18:2(9Z,11E)+=O(13)/a-25:0); PA(18:2(9Z,11E)+=O(13)/i-12:0); PA(18:2(9Z,11E)+=O(13)/i-13:0); PA(18:2(9Z,11E)+=O(13)/i-14:0); PA(18:2(9Z,11E)+=O(13)/i-15:0); PA(18:2(9Z,11E)+=O(13)/i-16:0); PA(18:2(9Z,11E)+=O(13)/i-17:0); PA(18:2(9Z,11E)+=O(13)/i-18:0); PA(18:2(9Z,11E)+=O(13)/i-19:0); PA(18:2(9Z,11E)+=O(13)/i-20:0); PA(18:2(9Z,11E)+=O(13)/i-21:0); PA(18:2(9Z,11E)+=O(13)/i-22:0); PA(18:2(9Z,11E)+=O(13)/i-24:0); PA(18:2(9Z,11E)+=O(13)/P-16:0); PA(18:2(9Z,11Z)/18:1(12Z)-2OH(9,10)); PA(18:2(9Z,11Z)/18:1(12Z)-O(9S,10R)); PA(18:2(9Z,11Z)/18:1(9Z)-O(12,13)); PA(18:2(9Z,11Z)/18:2(10E,12Z)+=O(9)); PA(18:2(9Z,11Z)/18:2(9Z,11E)+=O(13)); PA(18:2(9Z,11Z)/18:3(10,12,15)-OH(9)); PA(18:2(9Z,11Z)/18:3(9,11,15)-OH(13)); PA(18:2(9Z,11Z)/20:3(5Z,11Z,14Z)-O(8,9)); PA(18:2(9Z,11Z)/20:3(5Z,8Z,11Z)-O(14R,15S)); PA(18:2(9Z,11Z)/20:3(5Z,8Z,14Z)-O(11S,12R)); PA(18:2(9Z,11Z)/20:3(6,8,11)-OH(5)); PA(18:2(9Z,11Z)/20:3(8Z,11Z,14Z)-2OH(5,6)); PA(18:2(9Z,11Z)/20:3(8Z,11Z,14Z)-O(5,6)); PA(18:2(9Z,11Z)/20:4(5E,8Z,12Z,14Z)-OH(11R)); PA(18:2(9Z,11Z)/20:4(5Z,7E,11Z,14Z)-OH(9)); PA(18:2(9Z,11Z)/20:4(5Z,8Z,10E,14Z)-OH(12S)); PA(18:2(9Z,11Z)/20:4(5Z,8Z,11Z,13E)+=O(15)); PA(18:2(9Z,11Z)/20:4(5Z,8Z,11Z,13E)-OH(15S)); PA(18:2(9Z,11Z)/20:4(5Z,8Z,11Z,14Z)-OH(16R)); PA(18:2(9Z,11Z)/20:4(5Z,8Z,11Z,14Z)-OH(17)); PA(18:2(9Z,11Z)/20:4(5Z,8Z,11Z,14Z)-OH(18R)); PA(18:2(9Z,11Z)/20:4(5Z,8Z,11Z,14Z)-OH(19S)); PA(18:2(9Z,11Z)/20:4(5Z,8Z,11Z,14Z)-OH(20)); PA(18:2(9Z,11Z)/20:4(6E,8Z,11Z,13E)-2OH(5S,15S)); PA(18:2(9Z,11Z)/20:4(6E,8Z,11Z,14Z)+=O(5)); PA(18:2(9Z,11Z)/20:4(6E,8Z,11Z,14Z)-OH(5S)); PA(18:2(9Z,11Z)/20:4(6Z,8E,10E,14Z)-2OH(5S,12R)); PA(18:2(9Z,11Z)/20:4(7E,9E,11Z,13E)-3OH(5S,6R,15S)); PA(18:2(9Z,11Z)/20:4(8Z,11Z,14Z,17Z)-2OH(5S,6R)); PA(18:2(9Z,11Z)/20:5(5Z,8Z,10E,14Z,17Z)-OH(12)); PA(18:2(9Z,11Z)/20:5(5Z,8Z,11Z,14Z,16E)-OH(18)); PA(18:2(9Z,11Z)/20:5(5Z,8Z,11Z,14Z,16E)-OH(18R)); PA(18:2(9Z,11Z)/20:5(6E,8Z,11Z,14Z,17Z)-OH(5)); PA(18:2(9Z,11Z)/20:5(7Z,9Z,11E,13E,17Z)-3OH(5,6,15)); PA(18:2(9Z,11Z)/22:5(4Z,7Z,10Z,13Z,19Z)-O(16,17)); PA(18:2(9Z,11Z)/22:6(4Z,7Z,10Z,12E,16Z,19Z)-OH(14)); PA(18:2(9Z,11Z)/22:6(4Z,7Z,10Z,13E,15E,19Z)-OH(17)); PA(18:2(9Z,11Z)/22:6(4Z,7Z,11E,13Z,15E,19Z)-2OH(10S,17)); PA(18:2(9Z,11Z)/22:6(4Z,8Z,10Z,13Z,16Z,19Z)-OH(7)); PA(18:2(9Z,11Z)/22:6(5Z,7Z,10Z,13Z,16Z,19Z)-OH(4)); PA(18:2(9Z,11Z)/22:6(5Z,8E,10Z,13Z,15E,19Z)-2OH(7S, 17S)); PA(18:2(9Z,11Z)/5-iso PGF2VI); PA(18:2(9Z,11Z)/6 keto-PGF1alpha); PA(18:2(9Z,11Z)/LTE4); PA(18:2(9Z,11Z)/PGD1); PA(18:2(9Z,11Z)/PGD2); PA(18:2(9Z,11Z)/PGE1); PA(18:2(9Z,11Z)/PGE2); PA(18:2(9Z,11Z)/PGF1alpha); PA(18:2(9Z,11Z)/PGF2alpha); PA(18:2(9Z,11Z)/PGJ2); PA(18:2(9Z,11Z)/TXB2); PA(18:2(9Z,12Z)/14:0); PA(18:2(9Z,12Z)/14:1(9Z)); PA(18:2(9Z,12Z)/15:0); PA(18:2(9Z,12Z)/16:0); PA(18:2(9Z,12Z)/16:1(9Z)); PA(18:2(9Z,12Z)/18:0); PA(18:2(9Z,12Z)/18:1(11Z)); PA(18:2(9Z,12Z)/18:1(12Z)-2OH(9,10)); PA(18:2(9Z,12Z)/18:1(12Z)-O(9S,10R)); PA(18:2(9Z,12Z)/18:1(9Z)); PA(18:2(9Z,12Z)/18:1(9Z)-O(12,13)); PA(18:2(9Z,12Z)/18:2(10E,12Z)+=O(9)); PA(18:2(9Z,12Z)/18:2(9Z,11E)+=O(13)); PA(18:2(9Z,12Z)/18:2(9Z,12Z)); PA(18:2(9Z,12Z)/18:3(10,12,15)-OH(9)); PA(18:2(9Z,12Z)/18:3(6Z,9Z,12Z)); PA(18:2(9Z,12Z)/18:3(9,11,15)-OH(13)); PA(18:2(9Z,12Z)/18:3(9Z,12Z,15Z)); PA(18:2(9Z,12Z)/18:4(6Z,9Z,12Z,15Z)); PA(18:2(9Z,12Z)/20:0); PA(18:2(9Z,12Z)/20:1(11Z)); PA(18:2(9Z,12Z)/20:2(11Z,14Z)); PA(18:2(9Z,12Z)/20:3(5Z,11Z,14Z)-O(8,9)); PA(18:2(9Z,12Z)/20:3(5Z,8Z,11Z)); PA(18:2(9Z,12Z)/20:3(5Z,8Z,11Z)-O(14R,15S)); PA(18:2(9Z,12Z)/20:3(5Z,8Z,14Z)-O(11S,12R)); PA(18:2(9Z,12Z)/20:3(6,8,11)-OH(5)); PA(18:2(9Z,12Z)/20:3(8Z,11Z,14Z)); PA(18:2(9Z,12Z)/20:3(8Z,11Z,14Z)-2OH(5,6)); PA(18:2(9Z,12Z)/20:3(8Z,11Z,14Z)-O(5,6)); PA(18:2(9Z,12Z)/20:4(5E,8Z,12Z,14Z)-OH(11R)); PA(18:2(9Z,12Z)/20:4(5Z,7E,11Z,14Z)-OH(9)); PA(18:2(9Z,12Z)/20:4(5Z,8Z,10E,14Z)-OH(12S)); PA(18:2(9Z,12Z)/20:4(5Z,8Z,11Z,13E)+=O(15)); PA(18:2(9Z,12Z)/20:4(5Z,8Z,11Z,13E)-OH(15S)); PA(18:2(9Z,12Z)/20:4(5Z,8Z,11Z,14Z)); PA(18:2(9Z,12Z)/20:4(5Z,8Z,11Z,14Z)-OH(16R)); PA(18:2(9Z,12Z)/20:4(5Z,8Z,11Z,14Z)-OH(17)); PA(18:2(9Z,12Z)/20:4(5Z,8Z,11Z,14Z)-OH(18R)); PA(18:2(9Z,12Z)/20:4(5Z,8Z,11Z,14Z)-OH(19S)); PA(18:2(9Z,12Z)/20:4(5Z,8Z,11Z,14Z)-OH(20)); PA(18:2(9Z,12Z)/20:4(6E,8Z,11Z,13E)-2OH(5S,15S)); PA(18:2(9Z,12Z)/20:4(6E,8Z,11Z,14Z)+=O(5)); PA(18:2(9Z,12Z)/20:4(6E,8Z,11Z,14Z)-OH(5S)); PA(18:2(9Z,12Z)/20:4(6Z,8E,10E,14Z)-2OH(5S,12R)); PA(18:2(9Z,12Z)/20:4(7E,9E,11Z,13E)-3OH(5S,6R,15S)); PA(18:2(9Z,12Z)/20:4(8Z,11Z,14Z,17Z)); PA(18:2(9Z,12Z)/20:4(8Z,11Z,14Z,17Z)-2OH(5S,6R)); PA(18:2(9Z,12Z)/20:5(5Z,8Z,10E,14Z,17Z)-OH(12)); PA(18:2(9Z,12Z)/20:5(5Z,8Z,11Z,14Z,16E)-OH(18)); PA(18:2(9Z,12Z)/20:5(5Z,8Z,11Z,14Z,16E)-OH(18R)); PA(18:2(9Z,12Z)/20:5(5Z,8Z,11Z,14Z,17Z)); PA(18:2(9Z,12Z)/20:5(6E,8Z,11Z,14Z,17Z)-OH(5)); PA(18:2(9Z,12Z)/20:5(7Z,9Z,11E,13E,17Z)-3OH(5,6,15)); PA(18:2(9Z,12Z)/22:0); PA(18:2(9Z,12Z)/22:1(13Z)); PA(18:2(9Z,12Z)/22:2(13Z,16Z)); PA(18:2(9Z,12Z)/22:4(7Z,10Z,13Z,16Z)); PA(18:2(9Z,12Z)/22:5(4Z,7Z,10Z,13Z,16Z)); PA(18:2(9Z,12Z)/22:5(4Z,7Z,10Z,13Z,19Z)-O(16,17)); PA(18:2(9Z,12Z)/22:5(7Z,10Z,13Z,16Z,19Z)); PA(18:2(9Z,12Z)/22:6(4Z,7Z,10Z,12E,16Z,19Z)-OH(14)); PA(18:2(9Z,12Z)/22:6(4Z,7Z,10Z,13E,15E,19Z)-OH(17)); PA(18:2(9Z,12Z)/22:6(4Z,7Z,10Z,13Z,16Z,19Z)); PA(18:2(9Z,12Z)/22:6(4Z,7Z,11E,13Z,15E,19Z)-2OH(10S,17)); PA(18:2(9Z,12Z)/22:6(4Z,8Z,10Z,13Z,16Z,19Z)-OH(7)); PA(18:2(9Z,12Z)/22:6(5Z,7Z,10Z,13Z,16Z,19Z)-OH(4)); PA(18:2(9Z,12Z)/22:6(5Z,8E,10Z,13Z,15E,19Z)-2OH(7S, 17S)); PA(18:2(9Z,12Z)/24:0); PA(18:2(9Z,12Z)/24:1(15Z)); PA(18:2(9Z,12Z)/5-iso PGF2VI); PA(18:2(9Z,12Z)/6 keto-PGF1alpha); PA(18:2(9Z,12Z)/LTE4); PA(18:2(9Z,12Z)/PGD1); PA(18:2(9Z,12Z)/PGD2); PA(18:2(9Z,12Z)/PGE1); PA(18:2(9Z,12Z)/PGE2); PA(18:2(9Z,12Z)/PGF1alpha); PA(18:2(9Z,12Z)/PGF2alpha); PA(18:2(9Z,12Z)/PGJ2); PA(18:2(9Z,12Z)/TXB2); PA(18:3(10,12,15)-OH(9)/10:0); PA(18:3(10,12,15)-OH(9)/12:0); PA(18:3(10,12,15)-OH(9)/13:0); PA(18:3(10,12,15)-OH(9)/14:0); PA(18:3(10,12,15)-OH(9)/14:1(9Z)); PA(18:3(10,12,15)-OH(9)/15:0); PA(18:3(10,12,15)-OH(9)/16:0); PA(18:3(10,12,15)-OH(9)/16:1(9Z)); PA(18:3(10,12,15)-OH(9)/17:0); PA(18:3(10,12,15)-OH(9)/18:0); PA(18:3(10,12,15)-OH(9)/18:1(11Z)); PA(18:3(10,12,15)-OH(9)/18:1(9Z)); PA(18:3(10,12,15)-OH(9)/18:2(9Z,11Z)); PA(18:3(10,12,15)-OH(9)/18:2(9Z,12Z)); PA(18:3(10,12,15)-OH(9)/18:3(6Z,9Z,12Z)); PA(18:3(10,12,15)-OH(9)/18:3(9Z,12Z,15Z)); PA(18:3(10,12,15)-OH(9)/18:4(6Z,9Z,12Z,15Z)); PA(18:3(10,12,15)-OH(9)/19:0); PA(18:3(10,12,15)-OH(9)/19:2(10Z,13Z)); PA(18:3(10,12,15)-OH(9)/20:0); PA(18:3(10,12,15)-OH(9)/20:1(11Z)); PA(18:3(10,12,15)-OH(9)/20:2(11Z,14Z)); PA(18:3(10,12,15)-OH(9)/20:3(5Z,8Z,11Z)); PA(18:3(10,12,15)-OH(9)/20:3(8Z,11Z,14Z)); PA(18:3(10,12,15)-OH(9)/20:4(5Z,8Z,11Z,14Z)); PA(18:3(10,12,15)-OH(9)/20:4(8Z,11Z,14Z,17Z)); PA(18:3(10,12,15)-OH(9)/20:5(5Z,8Z,11Z,14Z,17Z)); PA(18:3(10,12,15)-OH(9)/21:0); PA(18:3(10,12,15)-OH(9)/22:0); PA(18:3(10,12,15)-OH(9)/22:1(13Z)); PA(18:3(10,12,15)-OH(9)/22:2(13Z,16Z)); PA(18:3(10,12,15)-OH(9)/22:4(7Z,10Z,13Z,16Z)); PA(18:3(10,12,15)-OH(9)/22:5(4Z,7Z,10Z,13Z,16Z)); PA(18:3(10,12,15)-OH(9)/22:5(7Z,10Z,13Z,16Z,19Z)); PA(18:3(10,12,15)-OH(9)/22:6(4Z,7Z,10Z,13Z,16Z,19Z)); PA(18:3(10,12,15)-OH(9)/24:0); PA(18:3(10,12,15)-OH(9)/24:1(15Z)); PA(18:3(10,12,15)-OH(9)/2:0); PA(18:3(10,12,15)-OH(9)/8:0); PA(18:3(10,12,15)-OH(9)/a-13:0); PA(18:3(10,12,15)-OH(9)/a-15:0); PA(18:3(10,12,15)-OH(9)/a-17:0); PA(18:3(10,12,15)-OH(9)/a-21:0); PA(18:3(10,12,15)-OH(9)/a-25:0); PA(18:3(10,12,15)-OH(9)/i-12:0); PA(18:3(10,12,15)-OH(9)/i-13:0); PA(18:3(10,12,15)-OH(9)/i-14:0); PA(18:3(10,12,15)-OH(9)/i-15:0); PA(18:3(10,12,15)-OH(9)/i-16:0); PA(18:3(10,12,15)-OH(9)/i-17:0); PA(18:3(10,12,15)-OH(9)/i-18:0); PA(18:3(10,12,15)-OH(9)/i-19:0); PA(18:3(10,12,15)-OH(9)/i-20:0); PA(18:3(10,12,15)-OH(9)/i-21:0); PA(18:3(10,12,15)-OH(9)/i-22:0); PA(18:3(10,12,15)-OH(9)/i-24:0); PA(18:3(10,12,15)-OH(9)/P-16:0); PA(18:3(6Z,9Z,12Z)/14:0); PA(18:3(6Z,9Z,12Z)/14:1(9Z)); PA(18:3(6Z,9Z,12Z)/15:0); PA(18:3(6Z,9Z,12Z)/16:0); PA(18:3(6Z,9Z,12Z)/16:1(9Z)); PA(18:3(6Z,9Z,12Z)/18:0); PA(18:3(6Z,9Z,12Z)/18:1(11Z)); PA(18:3(6Z,9Z,12Z)/18:1(12Z)-2OH(9,10)); PA(18:3(6Z,9Z,12Z)/18:1(12Z)-O(9S,10R)); PA(18:3(6Z,9Z,12Z)/18:1(9Z)); PA(18:3(6Z,9Z,12Z)/18:1(9Z)-O(12,13)); PA(18:3(6Z,9Z,12Z)/18:2(10E,12Z)+=O(9)); PA(18:3(6Z,9Z,12Z)/18:2(9Z,11E)+=O(13)); PA(18:3(6Z,9Z,12Z)/18:2(9Z,12Z)); PA(18:3(6Z,9Z,12Z)/18:3(10,12,15)-OH(9)); PA(18:3(6Z,9Z,12Z)/18:3(6Z,9Z,12Z)); PA(18:3(6Z,9Z,12Z)/18:3(9Z,12Z,15Z)); PA(18:3(6Z,9Z,12Z)/18:4(6Z,9Z,12Z,15Z)); PA(18:3(6Z,9Z,12Z)/20:0); PA(18:3(6Z,9Z,12Z)/20:1(11Z)); PA(18:3(6Z,9Z,12Z)/20:2(11Z,14Z)); PA(18:3(6Z,9Z,12Z)/20:3(5Z,11Z,14Z)-O(8,9)); PA(18:3(6Z,9Z,12Z)/20:3(5Z,8Z,11Z)); PA(18:3(6Z,9Z,12Z)/20:3(5Z,8Z,11Z)-O(14R,15S)); PA(18:3(6Z,9Z,12Z)/20:3(5Z,8Z,14Z)-O(11S,12R)); PA(18:3(6Z,9Z,12Z)/20:3(6,8,11)-OH(5)); PA(18:3(6Z,9Z,12Z)/20:3(8Z,11Z,14Z)); PA(18:3(6Z,9Z,12Z)/20:3(8Z,11Z,14Z)-2OH(5,6)); PA(18:3(6Z,9Z,12Z)/20:3(8Z,11Z,14Z)-O(5,6)); PA(18:3(6Z,9Z,12Z)/20:4(5E,8Z,12Z,14Z)-OH(11R)); PA(18:3(6Z,9Z,12Z)/20:4(5Z,7E,11Z,14Z)-OH(9)); PA(18:3(6Z,9Z,12Z)/20:4(5Z,8Z,10E,14Z)-OH(12S)); PA(18:3(6Z,9Z,12Z)/20:4(5Z,8Z,11Z,13E)+=O(15)); PA(18:3(6Z,9Z,12Z)/20:4(5Z,8Z,11Z,13E)-OH(15S))